Cardiolipin Biosynthesis CL(a-13:0/a-21:0/i-24:0/a-17:0)[rac] (SMP0369656)

Organism: Homo sapiens
Category: Metabolite Pathway / Metabolic

Summary
Cardiolipin (CL) is an important component of the inner mitochondrial membrane where it constitutes about 20% of the total lipid composition. It is essential for the optimal function of numerous enzymes that are involved in mitochondrial energy metabolism (Wikipedia). Cardiolipin biosynthesis occurs mainly in the mitochondria, but there also exists an alternative synthesis route for CDP-diacylglycerol that takes place in the endoplasmic reticulum. This second route may supplement this pathway. All membrane-localized enzymes are coloured dark green in the image. First, dihydroxyacetone phosphate (or glycerone phosphate) from glycolysis is used by the cytosolic enzyme glycerol-3-phosphate dehydrogenase [NAD(+)] to synthesize sn-glycerol 3-phosphate. Second, the mitochondrial outer membrane enzyme glycerol-3-phosphate acyltransferase esterifies an acyl-group to the sn-1 position of sn-glycerol 3-phosphate to form 1-acyl-sn-glycerol 3-phosphate (lysophosphatidic acid or LPA). Third, the enzyme 1-acyl-sn-glycerol-3-phosphate acyltransferase converts LPA into phosphatidic acid (PA or 1,2-diacyl-sn-glycerol 3-phosphate) by esterifying an acyl-group to the sn-2 position of the glycerol backbone. PA is then transferred to the inner mitochondrial membrane to continue cardiolipin synthesis. Fourth, magnesium-dependent phosphatidate cytidylyltransferase catalyzes the conversion of PA into CDP-diacylglycerol. Fifth, CDP-diacylglycerol--glycerol-3-phosphate 3-phosphatidyltransferase synthesizes phosphatidylglycerophosphate (PGP). Sixth, phosphatidylglycerophosphatase and protein-tyrosine phosphatase dephosphorylates PGP to form phosphatidylglycerol (PG). Last, cardiolipin synthase catalyzes the synthesis of cardiolipin by transferring a phosphatidyl group from a second CDP-diacylglycerol to PG. It requires a divalent metal cation cofactor.

Proteins
Glycerol-3-phosphate dehydrogenase [NAD(+)], cytoplasmic (GPD1, P21695); 1-Acyl-sn-glycerol-3-phosphate acyltransferase epsilon (AGPAT5, Q9NUQ2); Phosphatidate cytidylyltransferase 2 (CDS2, O95674); CDP-diacylglycerol--glycerol-3-phosphate 3-phosphatidyltransferase, mitochondrial (PGS1, Q32NB8); Phosphatidylglycerophosphatase and protein-tyrosine phosphatase 1 (PTPMT1, Q8WUK0); Cardiolipin synthase (CRLS1, Q9UJA2); Glycerol-3-phosphate acyltransferase

Genes in the diagram
GPAM

Metabolites
Anteisoheneicosanoyl-CoA; Anteisotridecanoyl-CoA; CDP-DG(a-13:0/a-21:0); CDP-DG(i-24:0/a-17:0); Coenzyme A; Cytidine monophosphate; Cytidine triphosphate; Dihydroxyacetone phosphate; Glycerol 3-phosphate; Hydrogen Ion; LysoPA(a-13:0/0:0); NAD; NADH; PA(a-13:0/a-21:0); PG(16:0/16:0); PGP(a-13:0/a-21:0); Phosphate; Pyrophosphate; Water

Reactions among these elements
1. Dihydroxyacetone phosphate + NADH => Glycerol 3-phosphate + NAD; catalyst: Glycerol-3-phosphate dehydrogenase [NAD(+)], cytoplasmic (GPD1)
2. Anteisotridecanoyl-CoA + Glycerol 3-phosphate => Coenzyme A + LysoPA(a-13:0/0:0); catalyst: Glycerol-3-phosphate acyltransferase (GPAM)
3. LysoPA(a-13:0/0:0) + Anteisoheneicosanoyl-CoA => PA(a-13:0/a-21:0) + Coenzyme A; catalyst: 1-Acyl-sn-glycerol-3-phosphate acyltransferase epsilon (AGPAT5)
4. Cytidine triphosphate + PA(a-13:0/a-21:0) => Pyrophosphate + CDP-DG(a-13:0/a-21:0); catalyst: Phosphatidate cytidylyltransferase 2 (CDS2)
5. CDP-DG(a-13:0/a-21:0) + Glycerol 3-phosphate => PGP(a-13:0/a-21:0) + Cytidine monophosphate; catalyst: CDP-diacylglycerol--glycerol-3-phosphate 3-phosphatidyltransferase, mitochondrial (PGS1)

References
PMID 16678169, PMID 21173190, PMID 22409430, PMID 16460752, PMID 24549054, PMID 7772607, PMID 14702039, PMID 17974005